One subsystem of AGORA2 Bifidobacterium animalis subsp animalis ATCC 25527, a genome-scale metabolic model of Bifidobacterium animalis subsp animalis ATCC 25527, version 2.01: 7 reactions and 1 gene.

reaction | equation | compartment | EC | gene rule | PMID
Cobinamide adenyltransferase | ATP + Cobinamide + H+ <=> Adenosyl cobinamide + triphosphate(5-) | cytosol | 2.5.1.17 | - | -
Adenosyl cobinamide kinase | Adenosyl cobinamide + ATP => Adenosyl cobinamide phosphate + ADP + H+ | cytosol | 2.7.1.156 | BANAN_RS00330 | -
Adenosyl cobinamide phosphate guanyltransferase | Adenosyl cobinamide phosphate + GTP + H+ => Adenosine-GDP-cobinamide + Diphosphate | cytosol | 2.7.1.156 | - | -
Adenosylcobalamin 5-phosphate synthase | Adenosine-GDP-cobinamide + N1-(alpha-D-ribosyl)-5,6-dimethylbenzimidazole => Adenosylcobalamin + GMP + H+ | cytosol | 3.1.3.73 | - | -
Adenosyl cobinamide kinase (GTP) | Adenosyl cobinamide + GTP => Adenosyl cobinamide phosphate + GDP + H+ | cytosol | 2.7.1.156 | BANAN_RS00330 | -
Oxygen Independent coproporphyrinogen-III oxidase | 2 S-Adenosyl-L-methionine + Coproporphyrinogen III => 2 CO2 + 2 5-Deoxyadenosine + 2 L-methionine + Protoporphyrinogen IX | cytosol | 1.3.99.22 | - | -
alpha-ribazole 5-phosphate phosphatase | N1-(5-Phospho-alpha-D-ribosyl)-5,6-dimethylbenzimidazole + H2O => phosphate + N1-(alpha-D-ribosyl)-5,6-dimethylbenzimidazole | cytosol | 3.1.3.- | - | -

Subsystem: Vitamin B12 metabolism